KBase model GCF_001547975.1: genome-scale metabolic model of Mycoplasmopsis arginini

The model has 618 reactions, 614 metabolites and 176 genes. Metabolites by compartment: cytosol 572, extracellular space 42.
The model file names no subsystems; reactions are grouped by the subsystem or pathway that their identifiers have in BiGG, VMH, KEGG or MetaCyc, so a group may be only a fragment of its pathway.

Subsystems (reactions, genes):
- Reactions with no subsystem: 149, 112
- Exchange and demand reactions: 43, 0
- Glycerophospholipid metabolism: 36, 6
- Transport: 29, 3
- Purine metabolism: 28, 7
- Pyrimidine metabolism: 25, 13
- Porphyrin and chlorophyll metabolism: 17, 1
- Lipopolysaccharide biosynthesis: 16, 0
- Terpenoid backbone biosynthesis: 13, 0
- Pantothenate and CoA biosynthesis: 12, 0
- Ubiquinone and other terpenoid-quinone biosynthesis: 11, 0
- Nicotinate and nicotinamide metabolism: 10, 5
- Lipopolysaccharide Biosynthesis / Recycling: 10, 0
- Riboflavin metabolism: 9, 1
- Pentose phosphate pathway: 9, 7
- Glycolysis / Gluconeogenesis: 7, 7
- Alanine, aspartate and glutamate metabolism: 7, 1
- Transport, Inner Membrane: 7, 4
- Valine, leucine and isoleucine degradation: 7, 0
- Cysteine and methionine metabolism: 6, 3
- Arginine and proline metabolism: 6, 2
- Glycine, serine and threonine metabolism: 6, 1
- Lysine biosynthesis: 5, 0
- Phenylalanine metabolism: 5, 0
- Phenylalanine, tyrosine and tryptophan biosynthesis: 5, 0
- Cofactor and Prosthetic Group Biosynthesis: 5, 0
- One carbon pool by folate: 4, 1
- Pyruvate metabolism: 4, 1
- Nitrogen metabolism: 4, 0
- Amino sugar and nucleotide sugar metabolism: 4, 0
- Folate biosynthesis: 4, 0
- Valine, leucine and isoleucine biosynthesis: 4, 0
- Streptomycin biosynthesis: 4, 0
- Histidine metabolism: 4, 0
- Fatty acid biosynthesis: 4, 0
- Vitamin B6 metabolism: 3, 1
- Carbon fixation in photosynthetic organisms: 3, 3
- Propanoate metabolism: 3, 1
- Starch and sucrose metabolism: 3, 0
- Benzoate degradation: 3, 0
- D-Arginine and D-ornithine metabolism: 3, 0
- Tryptophan metabolism: 3, 0
- Fatty Acid Degradation: 3, 0
- Thiamine metabolism: 3, 0
- beta-Alanine metabolism: 3, 0
- Peptidoglycan biosynthesis: 3, 0
- Oxidative Phosphorylation: 2, 1
- Methane metabolism: 2, 1
- Glutathione metabolism: 2, 4
- Inorganic Ion Transport and Metabolism: 2, 0
- Cell Envelope Biosynthesis: 2, 0
- Valine, leucine, and isoleucine metabolism: 2, 0
- D-Glutamine and D-glutamate metabolism: 2, 0
- Citrate cycle (TCA cycle): 2, 0
- Caffeine metabolism: 2, 0
- Transport, extracellular: 2, 0
- Lipid A-core biosynthesis (E. coli K-12): 2, 0
- Fatty Acid Metabolism: 2, 0
- Chloroalkane and chloroalkene degradation: 2, 0
- superpathway of chorismate metabolism: 2, 0
- Ascorbate and aldarate metabolism: 2, 0
- Nucleotide Salvage Pathway: 2, 0
- (aminomethyl)phosphonate degradation: 1, 1
- Taurine and hypotaurine metabolism: 1, 1
- Transport, Vacuolar: 1, 0
- superpathway of phospholipid biosynthesis I (bacteria): 1, 2
- Lysine degradation: 1, 0
- Fructose and mannose metabolism: 1, 1
- ATP biosynthesis: 1, 6
- Channel-type facilitator: 1, 2
- Nucleotide Metabolism: 1, 1
- superpathway of branched chain amino acid biosynthesis: 1, 0
- Nucleotides and nucleic acids: 1, 0
- Glyoxylate and dicarboxylate metabolism: 1, 0
- superpathway of purines degradation in plants: 1, 0
- Tyrosine metabolism: 1, 0
- Teichoic acid biosynthesis: 1, 0
- D-Alanine metabolism: 1, 0
- Pyridoxine Metabolism: 1, 0
- UTP and CTP dephosphorylation II: 1, 0
- Aminobenzoate degradation: 1, 0
- Cell wall biosynthesis: 1, 0
- Sulfur metabolism: 1, 0
- Alanine and Aspartate Metabolism: 1, 0
- Alternate Carbon Metabolism: 1, 0
- L-lysine biosynthesis I: 1, 0
- Transport, Outer Membrane: 1, 0
- L-malate degradation I: 1, 0
- Pentose and glucuronate interconversions: 1, 0
- Threonine and Lysine Metabolism: 1, 0
- Toluene degradation: 1, 0
- Synthesis and degradation of ketone bodies: 1, 0
- superpathway of (Kdo)2-lipid A biosynthesis: 1, 0
- trehalose biosynthesis I: 1, 0
- Citric Acid Cycle: 1, 0
- Fatty acid synthesis: 1, 0

Biomass reaction GramNegativeBiomass auto biomass: 35.5403 H2O + 40.1102 ATP + 0.00309647 NAD + 0.00309647 NADP + 0.00309647 CoA + 0.00309647 FAD + 0.00309647 Pyridoxal phosphate + 0.00309647 S-Adenosyl-L-methionine + 0.219088 L-Glutamate + 0.00309647 Heme + 0.00309647 Mn2+ + 0.50987 Glycine + 0.00309647 Zn2+ + 0.427934 L-Alanine + 0.135407 GTP + 0.285438 L-Lysine + 0.200831 L-Aspartate + 0.00309647 GSH + 0.00309647 Sulfate + 0.246697 L-Arginine + 0.0841036 CTP + 0.219088 L-Glutamine + 0.179456 L-Serine + 0.00309647 TPP + 0.00309647 Cu2+ + 0.127801 L-Methionine + 0.0908319 UTP + 0.00309647 Ca2+ + 0.0472019 L-Tryptophan + 0.154519 L-Phenylalanine + 0.120677 L-Tyrosine + 0.0761465 L-Cysteine + 0.00309647 Tetrahydrofolate + 0.00309647 Cl- + 0.375389 L-Leucine + 0.0235882 dATP + 0.00309647 Putrescine + 0.0792636 L-Histidine + 0.184355 L-Proline + 0.200831 L-Asparagine + 0.00309647 Co2+ + 0.352233 L-Valine + 0.211073 L-Threonine + 0.00309647 Calomide + 0.00309647 10-Formyltetrahydrofolate + 0.00309647 K+ + 0.00309647 Riboflavin + 0.00846098 dGTP + 0.00309647 Mg + 0.00309647 Spermidine + 0.241799 L-Isoleucine + 0.00309647 5-Methyltetrahydrofolate + 0.00846098 dCTP + 0.0235882 TTP + 0.00309647 Siroheme + 0.0250106 Bactoprenyl diphosphate + 0.00309647 Fe2+ + 0.00309647 fe3 + 0.00309647 ACP + 0.00309647 2-Demethylmenaquinone 8 + 0.0250106 core oligosaccharide lipid A + 0.00309647 Menaquinone 8 + 0.010648 phosphatidylethanolamine dioctadecanoyl + 0.010648 Phosphatidylglycerol dioctadecanoyl + 0.00309647 Ubiquinone-8 + 0.0250106 Peptidoglycan polymer (n subunits) + 0.010648 Diisoheptadecanoylphosphatidylethanolamine + 0.010648 Dianteisoheptadecanoylphosphatidylethanolamine + 0.010648 Diisoheptadecanoylphosphatidylglycerol + 0.010648 Dianteisoheptadecanoylphosphatidylglycerol + 0.010648 Stearoylcardiolipin (B. subtilis) + 0.010648 Isoheptadecanoylcardiolipin (B. subtilis) + 0.010648 Anteisoheptadecanoylcardiolipin (B. subtilis) + Protein biosynthesis + DNA replication + RNA transcription => 40 ADP + 39.9969 Phosphate + 0.484616 PPi + 40 H+ + 0.00309647 Dimethylbenzimidazole + 0.00309647 Cobinamide + Biomass + 0.00309647 apo-ACP + 0.0250106 Peptidoglycan polymer (n-1 subunits)